One subsystem of AGORA2 Enterococcus faecalis WH571, a genome-scale metabolic model of Enterococcus faecalis WH571, version 2.01: 183 reactions and 122 genes.

reaction | equation | compartment | EC | gene rule | PMID
Demand for ATP, Cytosolic | ATP + H2O -> ADP + H+ + phosphate | cytosol | - | - | -
DNA replication | -> DNA replication | cytosol | - | UE1_RS06575 and UE1_RS14440 and UE1_RS14285 and UE1_RS09760 and UE1_RS13920 and UE1_RS17550 and (UE1_RS07845 or UE1_RS06045 or UE1_RS06610 or UE1_RS07790) and UE1_RS13980 and (UE1_RS12640 or UE1_RS10480) and UE1_RS06595 and UE1_RS09755 and UE1_RS19160 and UE1_RS19250 and unknown gene and UE1_RS13925 and UE1_RS13840 and UE1_RS06600 and UE1_RS14280 and UE1_RS05150 and UE1_RS06580 and UE1_RS11260 and UE1_RS05000 and unknown gene | -
Protein biosynthesis | -> Protein biosynthesis | cytosol | - | UE1_RS15940 and UE1_RS07420 and UE1_RS17330 and UE1_RS07450 and unknown gene and UE1_RS10155 and UE1_RS17535 and UE1_RS07485 and UE1_RS10890 and UE1_RS07445 and UE1_RS04045 and UE1_RS06625 and UE1_RS17365 and UE1_RS18945 and UE1_RS17360 and UE1_RS07515 and UE1_RS07425 and UE1_RS11060 and UE1_RS17405 and UE1_RS14725 and UE1_RS04855 and UE1_RS07510 and UE1_RS07390 and UE1_RS10635 and UE1_RS07550 and UE1_RS05595 and UE1_RS18950 and UE1_RS07465 and UE1_RS06570 and UE1_RS05105 and UE1_RS07560 and UE1_RS07440 and UE1_RS06785 and (UE1_RS14940 or UE1_RS09320) and UE1_RS07430 and UE1_RS07540 and UE1_RS07520 and UE1_RS07435 and UE1_RS15615 and (UE1_RS06340 or UE1_RS07040) and UE1_RS07500 and (UE1_RS09220 or UE1_RS07490 or UE1_RS05485) and UE1_RS10900 and (UE1_RS16905 or UE1_RS18485) and UE1_RS07470 and UE1_RS15935 and UE1_RS11980 and UE1_RS07455 and UE1_RS07720 and UE1_RS17670 and (UE1_RS09225 or UE1_RS11280 or UE1_RS09090) and UE1_RS06795 and UE1_RS09780 and UE1_RS19815 and UE1_RS13095 and UE1_RS10630 and UE1_RS04880 and (UE1_RS19010 or UE1_RS19805 or UE1_RS05490 or UE1_RS09235) and UE1_RS07475 and UE1_RS09775 and UE1_RS07505 and UE1_RS05600 and UE1_RS07460 and UE1_RS06615 and UE1_RS05140 and UE1_RS07695 and UE1_RS11705 and UE1_RS07545 and UE1_RS07495 and UE1_RS06605 and UE1_RS07385 and UE1_RS18940 and UE1_RS07480 and UE1_RS17120 and UE1_RS11710 and UE1_RS10705 and UE1_RS09770 | -
RNA transcription | -> RNA transcription | cytosol | - | UE1_RS12590 and unknown genes and UE1_RS15620 and UE1_RS06565 and UE1_RS12230 and UE1_RS07555 and UE1_RS14015 and UE1_RS05625 and UE1_RS13845 and UE1_RS05630 and UE1_RS12225 and UE1_RS05005 | -
Boundary reactions, cytosol, leaves the system: 2-(Hydroxymethyl)phenol; 4-Hydroxy-benzyl alcohol; 5-deoxyribose; 5-Methylthio-D-ribose; S-Adenosyl-4-methylthio-2-oxobutanoate; glycolaldehyde; Hydroquinone; Sodium; teichuronic acid (GlcA + GalNac, 45 repeating unit).
Boundary reactions, cytosol, both ways: 4,5-dihydroxy-2,3-pentanedione; Produced biomass; Peptidoglycan polymer (n-1 subunits).
Boundary reactions, extracellular space, both ways: 1,5-Diaminopentane; 2-Oxobutanoate; L-dopa; 4-Aminobenzoate; 4-Amino-5-hydroxymethyl-2-methylpyrimidine; 5-Fluorouracil; 5-Methyltetrahydrofolate; 7-Aminoclonazepam; Acetate; Acetaldehyde; N-acetyl-D-glucosamine; (R)-Acetoin; Adenine; Adenosine; Adenosylcobalamin; L-alanine; L-alanyl-L-aspartate; L-alanyl-L-glutamine; L-alanyl-L-glutamate; L-alanylglycine; L-alanyl-L-histidine; L-alanyl-L-leucine; L-alanyl-L-threonine; Allantoin; 7-Amino Nitrozepam; L-arabinose; Arbutin; L-arginine; Arsenobetaine; L-asparagine; L-aspartate; (R)-3-hydroxybutyrate; Biotin; calcium(2+); Cob(I)alamin; Cob(II)alamin; Cadmium; cellobiose; L-cysteinylglycine; Chloramphenicol; Choline; Choline sulfate; Citrate; Chloride; Carbon dioxide; Co2+; L-Carnitine; cytosine; crotonobetaine; Cu2+; L-cysteine; Clonazepam; Gemcitabine; 2,2-Difluorodeoxyuridine; Dopamine; 2-deoxy-D-ribose; Ethanolamine; Ethanol; 5-Fluorocytosine; Fe2+; Fe3+; Ferrichrome; Folate; Formate; D-Fructose; D-Galactose; galactitol; D-Glucosamine; gamma-butyrobetaine; D-glucose; D-gluconate; L-glutamine; L-glutamate; Glycine; Glycyl-L-asparagine; Glycyl-L-aspartate; glycine betaine; Glycerol; Gly-Cys; Glycyl-L-glutamine; Glycyl-L-glutamate; Glycylleucine; Glycyl-L-methionine; Glycylphenylalanine; Glycylproline; Glycyl-L-tyrosine; Guanine; proton; Water; Hydrogen sulfide; Hg2+; L-histidine; Hypoxanthine; L-isoleucine; potassium; Kestose (2 fru, 1 glc inulin-type fructo-oligosaccharide); Kestopentaose (4 fru, 1 glc inulin-type fructo-oligosaccharide); Kestotetraose (3 fru, 1 glc inulin-type fructo-oligosaccharide); L-lactate; Lactulose; Lactose; L-leucine; L-lysine; L-malate; Maltose; Maltohexaose; maltotriose; D-Mannose; D-Methionine; L-methionine; L-methionyl-L-alanine; L-methionine-R-sulfoxide; L-Methionine Sulfoxide; magnesium; Mn2+; D-Mannitol; Menaquinone 7; Menaquinone 8; Sodium; Nicotinate; Nitrosochloramphenicol; Ammonium; NMN; Nitrite; Nitrate; Nitrazepam, Benzalin, Neozepam; O2; Ornithine; Lead; L-phenylalanine; Protoheme; hydrogenphosphate; Pimelate; (R)-Pantothenate; Diphosphate; L-proline; Putrescine; Pyridoxamine; Pyridoxal; Pyridoxine; Pyruvate; Ubiquinone-8; R406; R788 (Fostamatinib); D-ribose; Riboflavin; Salicin; D-glucitol; L-serine; sulfate.
Boundary reactions, extracellular space, both ways: Spermidine; Succinate; Sucrose; 5,6,7,8-Tetrahydrofolate; Thiamin; L-threonine; trimethylamine; Trimethylamine N-oxide; Trehalose; L-tryptophan; Tyramine; L-tyrosine; uracil; Urea; L-valine; Xanthine; Zinc.

Subsystem: Exchange/demand reaction